One subsystem of AGORA2 Escherichia coli MP020980 1, a genome-scale metabolic model of Escherichia coli MP020980 1, version 2.01: 6 reactions and 7 genes.

reaction | equation | compartment | EC | gene rule | PMID
4 hydroxybenzoate carboxy lyase phenol forming | 4-hydroxybenzoate + H+ <=> CO2 + Phenol | cytosol | - | ECMP0209801_RS26740 | -
4-Nitrophenyl phosphate phosphohydrolase | 4-nitrophenyl phosphate(2-) + H2O => H+ + phosphate + 4-Hydroxynitrobenzene, p-Nitrophenol | cytosol | 3.1.3.1, 3.1.3.2, 3.1.3.41 | (WP_003577960.1 or ECMP0209801_RS19995) or WP_000114275.1 | -
ATP:anthranilate N-adenylyltransferase | anthranilate + ATP <=> N-Adenylylanthranilate + Diphosphate | cytosol | - | ECMP0209801_RS03460 | -
4-aminobenzoate,NADPH:oxygen oxidoreductase (1-hydroxylating, decarboxylating) | 4-Aminobenzoate + 2 H+ + NADPH + O2 => 4-Aminophenol + CO2 + H2O + NADP+ | cytosol | - | ECMP0209801_RS02310 | -
4-aminobenzoate,NADH:oxygen oxidoreductase (1-hydroxylating, decarboxylating) | 4-Aminobenzoate + 2 H+ + NADH + O2 => 4-Aminophenol + CO2 + H2O + NAD+ | cytosol | - | ECMP0209801_RS02310 | -
Acylamide aminohydrolase | Benzamide + H2O => benzoate + Ammonium | cytosol | 3.5.1.4 | ECMP0209801_RS03920 | -

Genes: ECMP0209801_RS26740, WP_003577960.1, ECMP0209801_RS19995, WP_000114275.1, ECMP0209801_RS03460, ECMP0209801_RS02310, ECMP0209801_RS03920

Subsystem: Aminobenzoate degradation